Valine, leucine and isoleucine degradation in Sutterella wadsworthensis 2 (metagenomic species pangenome msp_0280)
Subsystem of Gut microbiome atlas model msp_0280, a genome-scale metabolic model of Sutterella wadsworthensis 2 (metagenomic species pangenome msp_0280). It holds 8 reactions.
The model file names no subsystems; reactions are grouped by the subsystem or pathway that their identifiers have in BiGG, VMH, KEGG or MetaCyc, so a group may be only a fragment of its pathway.

- L-methylmalonyl-CoA <=> Succinyl-CoA in the cytosol. (R)-2-Methyl-3-oxopropanoyl-CoA CoA-carbonylmutase (EC 5.4.99.2), no gene assigned.
- H2O + NAD + 3-Oxo-2-methylpropanoate => NADH + 2 H+ + Methylmalonate in the cytosol. (S)-Methylmalonate semialdehyde:NAD+ oxidoreductase (EC 1.2.1.3), no gene assigned.
- 3-Hydroxyisovaleryl-CoA => H2O + Dimethylacryloyl-CoA in the cytosol. 3-Hydroxyisopentyl-CoA hydro-lyase (EC 4.2.1.17), no gene assigned.
- 2-methyl-3-hydroxy-butyryl-CoA <=> H2O + Tiglyl-CoA in the cytosol. (2S,3S)-3-Hydroxy-2-methylbutanoyl-CoA hydro-liase (EC 4.2.1.17), no gene assigned.
- H2O + Methacrylyl-CoA <=> (S)-3-Hydroxyisobutyryl-CoA in the cytosol. (S)-3-Hydroxyisobutyryl-CoA hydro-lyase (EC 4.2.1.17), no gene assigned.
- CoA + 3-Methyl-2-oxobutanoate + 2 Oxidizedferredoxin <=> CO2 + H+ + Isobutyryl-CoA + 2 Reducedferredoxin in the cytosol. 3-methyl-2-oxobutanoate:ferredoxin oxidoreductase(decarboxylating (EC 1.2.7.7), no gene assigned.
- CoA + 3MOP + 2 Oxidizedferredoxin <=> CO2 + H+ + 2-Methylbutyryl-CoA + 2 Reducedferredoxin in the cytosol. (S)-3-methyl-2-oxopentanoate:ferredoxin oxidoreductase(decarboxylating (EC 1.2.7.7), no gene assigned.
- CoA + 4MOP + 2 Oxidizedferredoxin <=> CO2 + H+ + Isovaleryl-CoA + 2 Reducedferredoxin in the cytosol. 4-methyl-2-oxopentanoate:ferredoxin oxidoreductase (decarboxylating (EC 1.2.7.7), no gene assigned.